One subsystem of Clostridium_39 (cgj-tang/MAMBO_MCMC_run), a genome-scale metabolic model of Clostridium ljungdahlii: 4 reactions and 3 genes.
The model file names no subsystems; reactions are grouped by the subsystem or pathway that their identifiers have in BiGG, VMH, KEGG or MetaCyc, so a group may be only a fragment of its pathway.

1. Biotinyl-5'-AMP:apo-[carboxylase] ligase (AMP-forming), EC 6.3.4.10, 6.3.4.11, 6.3.4.15
   Biotinyl-5-AMP + Apo-[carboxylase] <-> AMP + H+ + Holo-[carboxylase]  (cytosol_0)
   Genes: fig|1538.8.peg.2034

2. Biotin:CoA ligase (AMP-forming), EC 6.2.1.11, 6.3.4.10, 6.3.4.11
   PPi + Biotinyl-5-AMP -> ATP + BIOT  (cytosol_0)
   Genes: fig|1538.8.peg.2034

3. N6-D-Biotinyl-L-lysine amidohydrolase, EC 3.5.1.12
   H2O + Biocytin <-> L-Lysine + BIOT  (cytosol_0)
   Genes: fig|1538.8.peg.3029

4. S-Adenosyl-L-methionine:8-amino-7-oxononanoate aminotransferase, EC 2.6.1.62
   S-Adenosyl-L-methionine + 8-Amino-7-oxononanoate <-> 7-8-Diaminononanoate + S-Adenosyl-4-methylthio-2-oxobutanoate  (cytosol_0)
   Genes: fig|1538.8.peg.3638

Genes: fig|1538.8.peg.2034, fig|1538.8.peg.3029, fig|1538.8.peg.3638

Subsystem: Biotin metabolism